De Novo Triacylglycerol Biosynthesis TG(20:1(11Z)/24:0/18:4(6Z,9Z,12Z,15Z)) (SMP0022672, PW023547)

Organism: Homo sapiens
Category: Metabolite Pathway / Metabolic

Description
A triglyceride (TG, triacylglycerol, TAG, or triacylglyceride) is an ester derived from glycerol and three fatty acids. Triglycerides are the main constituents of body fat in humans and other animals, as well as vegetable fat. They are also present in the blood to enable the bidirectional transference of adipose fat and blood glucose from the liver, and are a major component of human skin oils. (Wikipedia) De novo biosynthesis of triglycerides is also known as the phosphatidic acid pathway, and it is mainly associated with the liver and adipose tissue. All membrane-localized enzymes are coloured dark green in the image. First, dihydroxyacetone phosphate (or glycerone phosphate) from glycolysis is used by the cytosolic enzyme glycerol-3-phosphate dehydrogenase [NAD(+)] to synthesize sn-glycerol 3-phosphate. Second, the mitochondrial outer membrane enzyme glycerol-3-phosphate acyltransferase esterifies an acyl-group to the sn-1 position of sn-glycerol 3-phosphate to form 1-acyl-sn-glycerol 3-phosphate (lysophosphatidic acid or LPA). The next three steps are localized to the endoplasmic reticulum membrane. The enzyme 1-acyl-sn-glycerol-3-phosphate acyltransferase converts LPA into phosphatidic acid (1,2-diacyl-sn-glycerol 3-phosphate) by esterifying an acyl-group to the sn-2 position of the glycerol backbone. Next, magnesium-dependent phosphatidate phosphatase catalyzes the conversion of phosphatidic acid into diacylglycerol. Last, the enzyme diacylglycerol O-acyltransferase synthesizes triacylglycerol from diacylglycerol and a fatty acyl-CoA.

Proteins
Glycerol-3-phosphate acyltransferase 1, mitochondrial (GPAM, Q9HCL2); Glycerol-3-phosphate dehydrogenase [NAD(+)], cytoplasmic (GPD1, P21695); 1-acyl-sn-glycerol-3-phosphate acyltransferase alpha (AGPAT1, Q99943); Diacylglycerol O-acyltransferase 1 (DGAT1, O75907); Phosphatidate phosphatase LPIN1 (LPIN1, Q14693)

Metabolites
Coenzyme A; DG(20:1(11Z)/24:0/0:0); Dihydroxyacetone phosphate; Glycerol 3-phosphate; Gondoyl-CoA; Hydrogen Ion; LPA(20:1(11Z)/0:0); NAD; NADH; PA(20:1(11Z)/24:0); Phosphate; Stearidonoyl-CoA; TG(20:1(11Z)/24:0/18:4(6Z,9Z,12Z,15Z)); Tetracosanoyl-CoA; Water

Reactions
1. NADH + Dihydroxyacetone phosphate + Hydrogen Ion => NAD + Glycerol 3-phosphate; enzyme: Glycerol-3-phosphate dehydrogenase [NAD(+)], cytoplasmic (GPD1)
2. Gondoyl-CoA + Glycerol 3-phosphate => Coenzyme A + LPA(20:1(11Z)/0:0); enzyme: Glycerol-3-phosphate acyltransferase 1, mitochondrial (GPAM)
3. Tetracosanoyl-CoA + LPA(20:1(11Z)/0:0) => Coenzyme A + PA(20:1(11Z)/24:0); enzyme: 1-acyl-sn-glycerol-3-phosphate acyltransferase alpha (AGPAT1)
4. Water + PA(20:1(11Z)/24:0) => DG(20:1(11Z)/24:0/0:0) + Phosphate; enzyme: Phosphatidate phosphatase LPIN1 (LPIN1)
5. DG(20:1(11Z)/24:0/0:0) + Stearidonoyl-CoA => Coenzyme A + TG(20:1(11Z)/24:0/18:4(6Z,9Z,12Z,15Z)); enzyme: Diacylglycerol O-acyltransferase 1 (DGAT1)

Linked pathways
Glycolysis via Dihydroxyacetone phosphate

References
PMID 18238778, PMID 21873652, PMID 16214399, PMID 8944226, PMID 24549054, PMID 7772607, PMID 14702039, PMID 17974005